Murein Biosynthesis in Bifidobacterium thermophilum JCM 1207
Subsystem of EMBL GEMs Bifidobacterium thermophilum JCM 1207, a genome-scale metabolic model of Bifidobacterium thermophilum JCM 1207. It holds 5 reactions and 4 genes.
The model file names no subsystems; reactions are grouped by the subsystem or pathway that their identifiers have in BiGG, VMH, KEGG or MetaCyc, so a group may be only a fragment of its pathway.

1. Murein polymerizing transglycosylase
   2 Undecaprenyl-diphospho-N-acetylmuramoyl-(N-acetylglucosamine)-L-ala-D-glu-meso-2,6-diaminopimeloyl-D-ala-D-ala [cytosol] -> 2 H+ [cytosol] + 2 Undecaprenyl diphosphate [cytosol] + Two linked disacharide pentapeptide murein units (uncrosslinked, middle of chain) [periplasm]
   Genes: WP_044280711.1 or WP_052364645.1 or WP_081885645.1

2. Murein crosslinking transpeptidase 1A:(A2pm->D-ala) (periplasm)
   Two linked disacharide pentapeptide murein units (uncrosslinked, middle of chain) -> D-Alanine + Two disacharide linked murein units, pentapeptide crosslinked tetrapeptide (A2pm->D-ala) (middle of chain)  (periplasm)
   Genes: WP_044280711.1

3. Murein D,D-carboxypeptidase (murein5px4p) (periplasm), EC 3.4.16.4
   H2O + Two disacharide linked murein units, pentapeptide crosslinked tetrapeptide (A2pm->D-ala) (middle of chain) -> D-Alanine + Two disacharide linked murein units, tetrapeptide corsslinked tetrapeptide (A2pm->D-ala) (middle of chain)  (periplasm)
   Genes: WP_081885532.1

4. Murein D,D-carboxypeptidase (murein5p5p) (periplasm), EC 3.4.16.4
   H2O + Two linked disacharide pentapeptide murein units (uncrosslinked, middle of chain) -> D-Alanine + Two linked disacharide pentapeptide and tetrapeptide murein units (uncrosslinked, middle of chain)  (periplasm)
   Genes: WP_081885532.1

5. Murein D,D-carboxypeptidase (murein5p4p) (periplasm), EC 3.4.16.4
   H2O + Two linked disacharide pentapeptide and tetrapeptide murein units (uncrosslinked, middle of chain) -> D-Alanine + Two linked disacharide tetrapeptide murein units (uncrosslinked, middle of chain)  (periplasm)
   Genes: WP_081885532.1